Starch and sucrose metabolism in Schleiferilactobacillus shenzhenensis
Subsystem of Lactobacillus shenzhenensis LY-73 (Tjmoutinho/Lactobacillus), a genome-scale metabolic model of Schleiferilactobacillus shenzhenensis. It holds 12 reactions and 18 genes.
The model file names no subsystems; reactions are grouped by the subsystem or pathway that their identifiers have in BiGG, VMH, KEGG or MetaCyc, so a group may be only a fragment of its pathway.

reaction | equation | compartment | EC | gene rule | PMID
alpha,alpha-Trehalose:orthophosphate beta-D-glucosyltransferase | Phosphate + TRHL <-> D-Glucose + beta-D-Glucose 1-phosphate | cytosol | 2.4.1.64 | 1231336_._3_._peg_._2592 | -
Maltose:phosphate 1-beta-D-glucosyltransferase | Phosphate + Maltose <-> D-Glucose + beta-D-Glucose 1-phosphate | cytosol | 2.4.1.8 | 1231336_._3_._peg_._2592 | -
Maltodextrin glucosidase (maltotriose) | H2O + Amylotriose <-> D-Glucose + Maltose | cytosol | 2.4.1.8, 3.2.1.20 | 1231336_._3_._peg_._1763 or 1231336_._3_._peg_._1873 or 1231336_._3_._peg_._2585 | -
Dextrin 6-alpha-D-glucanohydrolase | H2O + Starch <-> D-Glucose + Amylose | cytosol | 3.2.1.33 | 1231336_._3_._peg_._1546 | -
alpha,alpha-Trehalose glucohydrolase | H2O + TRHL <-> 2 D-Glucose | cytosol | 3.2.1.28 | 1231336_._3_._peg_._1670 or 1231336_._3_._peg_._2776 | -
maltose glucohydrolase | H2O + Maltose -> 2 D-Glucose | cytosol | 3.2.1.20 | (1231336_._3_._peg_._1763 or 1231336_._3_._peg_._1873 or 1231336_._3_._peg_._2585) or (1231336_._3_._peg_._1668 or 1231336_._3_._peg_._963) or (1231336_._3_._peg_._1812 or 1231336_._3_._peg_._1847) or 1231336_._3_._peg_._1825 | -
beta-D-Glucose 1-phosphate 1,6-phosphomutase | beta-D-Glucose 1-phosphate <-> beta-D-Glucose 6-phosphate | cytosol | 5.4.2.6 | 1231336_._3_._peg_._2593 or 1231336_._3_._peg_._2593 | -
cellobiose glucohydrolase | H2O + CELB -> 2 beta-D-Glucose | cytosol | 3.2.1.21 | 1231336_._3_._peg_._2181 or 1231336_._3_._peg_._2767 | -
cellobiose glucohydrolase | H2O + CELB -> 2 D-Glucose | cytosol | 3.2.1.21, 3.2.1.74 | 1231336_._3_._peg_._2181 or 1231336_._3_._peg_._2767 | -
sucrose:phosphate alpha-D-glucosyltransferase | Phosphate + Sucrose <-> D-Fructose + Glucose-1-phosphate | cytosol | 2.4.1.7 | 1231336_._3_._peg_._2905 | -
ATP:alpha-D-glucose-1-phosphate adenylyltransferase | ATP + Glucose-1-phosphate <-> PPi + ADPglucose | cytosol | 2.7.7.27 | 1231336_._3_._peg_._2021 | -
3-phospho-D-glyceroyl-phosphate:alpha-D-glucose-1-phosphate 6-phosphotransferase | H+ + Glucose-1-phosphate + 1,3-Bisphospho-D-glycerate <-> 3-Phosphoglycerate + alpha-D-glucose-1,6-biphosphate | cytosol | 2.7.1.106 | 1231336_._3_._peg_._214 | -

Genes: 1231336_._3_._peg_._1763, 1231336_._3_._peg_._1873, 1231336_._3_._peg_._2585, 1231336_._3_._peg_._1668, 1231336_._3_._peg_._963, 1231336_._3_._peg_._1812, 1231336_._3_._peg_._1847, 1231336_._3_._peg_._1825, 1231336_._3_._peg_._2021, 1231336_._3_._peg_._2592, 1231336_._3_._peg_._2181, 1231336_._3_._peg_._2767, 1231336_._3_._peg_._214, 1231336_._3_._peg_._2593, 1231336_._3_._peg_._1546, 1231336_._3_._peg_._1670, 1231336_._3_._peg_._2776, 1231336_._3_._peg_._2905